One subsystem of Path2Models BMID000000142317, a genome-scale metabolic model of Corynebacterium urealyticum DSM 7111: 2 reactions and 1 gene.
The model assigns no subsystems; reactions are grouped by the KEGG pathway of their KEGG reaction, so a group may be only a fragment of its pathway. Arrows are two-way because the pipeline did not curate directions.

reaction | equation | compartment | EC | gene rule | PMID
2-phenylacetamide amidohydrolase | H(+) + H2O + 2-phenylacetamide <-> H(+) + NH4(+) + phenylacetate | intracellular | 3.5.1.4 | CU7111_1042 | -
R05551 | H2O + acrylamide <-> acrylate + NH4(+) | intracellular | 3.5.1.4, 3.5.1.49 | CU7111_1042 | -

Subsystem: Styrene degradation